A KEGG organism pathway
Organism: Candidatus Arthromitus sp. SFB-mouse-Japan (Prokaryotes > Bacteria > Clostridia > Neoarthromitus)
The steps and any description are KEGG's general ones. This genome's genes are matched to them by orthology.

[Genes]
- eno (SFBM_0197): enolase [K01689; EC 4.2.1.11]
- pnpA (SFBM_0736): polyribonucleotide nucleotidyltransferase [K00962; EC 2.7.7.8]
- SFBM_0202: exoribonuclease R [K12573; EC 3.1.13.1]
- rho (SFBM_1285): transcription termination factor Rho [K03628]
- SFBM_0744: phosphodiesterase [K18682; EC 3.1.-.-]
- SFBM_0837: beta-lactamase domain-containing protein [K12574; EC 3.1.-.-]
- pfkA (SFBM_0083): 6-phosphofructokinase [K00850; EC 2.7.1.11]
- SFBM_0938: molecular chaperone DnaK [K04043]
- groEL (SFBM_0441): chaperonin GroEL [K04077; EC 5.6.1.7]

Name of this pathway: RNA degradation - Candidatus Arthromitus sp. SFB-mouse-Japan
KEGG pathway asf03018
Class: Genetic Information Processing > Folding, sorting and degradation
